Amino Sugar and Nucleotide Sugar Metabolism II (PW466020)

Organism: Escherichia coli S88
Category: Metabolic
Propagated by homology from PW000887

Description
The synthesis of amino sugars and nucleotide sugars starts with the phosphorylation of N-Acetylmuramic acid (MurNac) through its transport from the periplasmic space to the cytoplasm. Once in the cytoplasm, MurNac and water undergo a reversible reaction through a N-acetylmuramic acid 6-phosphate etherase, producing a D-lactic acid and N-Acetyl-D-Glucosamine 6-phosphate. This latter compound can also be introduced into the cytoplasm through a phosphorylating PTS permase in the inner membrane that allows for the transport of N-Acetyl-D-glucosamine from the periplasmic space. N-Acetyl-D-Glucosamine 6-phosphate can also be obtained from chitin dependent reactions. Chitin is hydrated through a bifunctional chitinase to produce chitobiose. This in turn gets hydrated by a beta-hexosaminidase to produce N-acetyl-D-glucosamine. The latter undergoes an atp dependent phosphorylation leading to the production of N-Acetyl-D-Glucosamine 6-phosphate. N-Acetyl-D-Glucosamine 6-phosphate is then be deacetylated in order to produce Glucosamine 6-phosphate through a N-acetylglucosamine-6-phosphate deacetylase. This compound can either be isomerized or deaminated into Beta-D-fructofuranose 6-phosphate through a glucosamine-fructose-6-phosphate aminotransferase and a glucosamine-6-phosphate deaminase respectively. Glucosamine 6-phosphate undergoes a reversible reaction to glucosamine 1 phosphate through a phosphoglucosamine mutase. This compound is then acetylated through a bifunctional protein glmU to produce a N-Acetyl glucosamine 1-phosphate. N-Acetyl glucosamine 1-phosphate enters the nucleotide sugar synthesis by reacting with UTP and hydrogen ion through a bifunctional protein glmU releasing pyrophosphate and a Uridine diphosphate-N-acetylglucosamine.This compound can either be isomerized into a UDP-N-acetyl-D-mannosamine or undergo a reaction with phosphoenolpyruvic acid through UDP-N-acetylglucosamine 1-carboxyvinyltransferase releasing a phosphate and a UDP-N-Acetyl-alpha-D-glucosamine-enolpyruvate. UDP-N-acetyl-D-mannosamine undergoes a NAD dependent dehydrogenation through a UDP-N-acetyl-D-mannosamine dehydrogenase, releasing NADH, a hydrogen ion and a UDP-N-Acetyl-alpha-D-mannosaminuronate, This compound is then used in the production of enterobacterial common antigens. UDP-N-Acetyl-alpha-D-glucosamine-enolpyruvate is reduced through a NADPH dependent UDP-N-acetylenolpyruvoylglucosamine reductase, releasing a NADP and a UDP-N-acetyl-alpha-D-muramate. This compound is involved in the D-glutamine and D-glutamate metabolism.